A KEGG organism pathway
Organism: Citrobacter amalonaticus FDAARGOS_165 (Prokaryotes > Bacteria > Enterobacteria > Citrobacter)
Derived from the reference map by orthology, which does not show that the pathway is active here.
Only part of this genome's gene assignments is listed here.

## Reactions
  D-Glucose 1-phosphate => dTDP-glucose. dTTP + D-Glucose 1-phosphate <=> Diphosphate + dTDP-glucose (R02328, EC 2.7.7.24). Catalysed by glucose-1-phosphate thymidylyltransferase: rfbA (AL524_03430).
  dTDP-glucose => dTDP-4-oxo-6-deoxy-D-glucose. dTDP-glucose <=> dTDP-4-oxo-6-deoxy-D-glucose + H2O (R06513, EC 4.2.1.46). Catalysed by dTDP-glucose 4,6-dehydratase: AL524_03425.

Name of this pathway: Acarbose and validamycin biosynthesis - Citrobacter amalonaticus FDAARGOS_165
KEGG pathway caf00525
Class: Metabolism > Biosynthesis of other secondary metabolites
